AGORA2 Streptococcus pneumoniae BS457, a genome-scale metabolic model of Streptococcus pneumoniae BS457: subsystems with one or two reactions

1. 4-oxalocrotonate tautomerase, EC 5.3.2.6
   2-Hydroxymuconate ⇌ 4-Oxalocrotonate  (cytosol)
   Genes: CGSSPBS457_RS17275
Subsystem: Benzoate degradation

1. acetolactate decarboxylase, EC 4.1.1.5
   (S)-2-Acetolactate + H+ → (R)-Acetoin + CO2  (cytosol)
   Genes: CGSSPBS457_RS14380
2. acetoin dehydrogenase complex, EC 2.3.1.190
   (R)-Acetoin + CoA + NAD+ ⇌ Acetaldehyde + Acetyl-CoA + H+ + NADH  (cytosol)
   Genes: CGSSPBS457_RS21355 and CGSSPBS457_RS21365 and CGSSPBS457_RS21350 and CGSSPBS457_RS21360
Subsystem: Butanoate metabolism

1. Acetyl Coenzyme A Acp Transacylase, EC 2.3.1.38
   acyl carrier protein + Acetyl-CoA ⇌ Acetyl-ACP + CoA  (cytosol)
   Genes: CGSSPBS457_RS17895 and CGSSPBS457_RS17870
2. Malonyl Coenzyme A-Acp Transacylase, EC 2.3.1.85
   acyl carrier protein + Malonyl-CoA ⇌ CoA + Malonyl-[acyl-carrier protein]  (cytosol)
   Genes: CGSSPBS457_RS17885
Subsystem: Fatty acid oxidation

1. L-ascorbate 6-phosphate lactonase, EC 3.1.1.-
   L-ascorbate-6-phosphate + H2O → 3-keto-L-gulonate-6-phosphate + H+  (cytosol)
   Genes: CGSSPBS457_RS17700
Subsystem: Ascorbate and aldarate metabolism

1. Aspartate 1-Decarboxylase, EC 4.1.1.11, 4.1.1.15
   L-aspartate + H+ → beta-alanine + CO2  (cytosol)
Subsystem: Beta-alanine metabolism

1. biotin-carboxyl-carrier-protein:carbon-dioxide ligase (ADP-forming)
   Holocarboxylase (biotin covalent bound to Lys residue of apoC) + ATP + Bicarbonate → ADP + Carboxybiotin-carboxyl-carrier protein + H+ + phosphate  (cytosol)
   Genes: CGSSPBS457_RS20870 and unknown gene and CGSSPBS457_RS17900 and CGSSPBS457_RS17910
Subsystem: Biotin metabolism

1. fumarate reductase, EC 1.3.99.1
   2-Demethylmenaquinol 8 + Fumarate → 2-Demethylmenaquinone 8 + Succinate  (cytosol)
Subsystem: Citric acid cycle

1. Glucosyltransferase IV, reversible, EC 2.4.1.-
   phosphate + Sucrose ⇌ D-Fructose + D-Glucose 1-phosphate  (cytosol)
   Genes: CGSSPBS457_RS20905
Subsystem: Lipopolysaccharide biosynthesis

1. glutamyl-tRNA reductase, EC 1.2.1.70
   L-Glutamyl-tRNA(Glu) + H+ + NADPH → L-Glutamate 1-semialdehyde + NADP+ + tRNA (Glu)  (cytosol)
2. Glutamyl-tRNA synthetase, EC 6.1.1.17
   ATP + L-glutamate + tRNA (Glu) → AMP + L-Glutamyl-tRNA(Glu) + Diphosphate  (cytosol)
   Genes: CGSSPBS457_RS21420
Subsystem: tRNA Charging

1. Carboxylic Acid Dissociation, EC 4.2.1.1
   CO2 + H2O ⇌ H+ + Bicarbonate  (cytosol)
   Genes: CGSSPBS457_RS21830
Subsystem: Miscellaneous

1. isochorismatase, EC 3.3.2.1
   H2O + Isochorismate → 2,3-Dihydro-2,3-dihydroxybenzoate + Pyruvate  (cytosol)
   Genes: CGSSPBS457_RS18040
Subsystem: Biosynthesis of siderophore group nonribosomal peptides

1. Phosphoglycolate Phosphatase, EC 3.1.3.18
   2-phosphonatoglycolate(3-) + H2O → glycolate + phosphate  (cytosol)
   Genes: CGSSPBS457_RS22590
Subsystem: Glyoxylate and dicarboxylate metabolism

1. Inorganic Diphosphatase, EC 3.6.1.1
   H2O + Diphosphate → H+ + 2 phosphate  (cytosol)
   Genes: CGSSPBS457_RS16910
Subsystem: Oxidative phosphorylation

1. RE1944, EC 2.3.1.65
   ATP + Lipoate ⇌ lipoyl-AMP(1-) + Diphosphate  (cytosol)
   Genes: CGSSPBS457_RS21370
Subsystem: Lipoate metabolism

1. Superoxide Dismutase, EC 1.15.1.1
   2 H+ + 2 superoxide → Hydrogen peroxide + O2  (cytosol)
   Genes: CGSSPBS457_RS16315
2. hydrogen peroxide reductase (thioredoxin), EC 1.11.1.7
   Hydrogen peroxide + Reduced thioredoxin → 2 H2O + Oxidized thioredoxin  (cytosol)
   Genes: CGSSPBS457_RS13760
Subsystem: ROS detoxification

1. Peptide-methionine thioredoxin-disulfide S-oxidoreductase
   H2O + Peptide-L-methionine + Oxidized thioredoxin ⇌ Peptide-L-methionine (R)-S-oxide + Reduced thioredoxin  (cytosol)
   Genes: CGSSPBS457_RS14550 or CGSSPBS457_RS16460
Subsystem: Others

1. Thioredoxin reductase (EC 1.8.1.9)
   H+ + NADPH + Oxidized thioredoxin ⇌ NADP+ + Reduced thioredoxin  (cytosol)
   Genes: CGSSPBS457_RS17060 or CGSSPBS457_RS18530
Subsystem: Sulfur metabolism

1. D-Xylulose-5-phosphate:formaldehyde glycolaldehydetransferase
   formaldehyde + D-xylulose 5-phosphate(2-) ⇌ glycerone + Glyceraldehyde 3-phosphate  (cytosol)
Subsystem: Methane metabolism

1. ATP:(R)-Glycerate 3-Phosphotransferase Ec:2.7.1.31
   ATP + D-glycerate → 3-Phospho-D-glycerate + ADP + H+  (cytosol)
   Genes: CGSSPBS457_RS13020 or CGSSPBS457_RS18100 or CGSSPBS457_RS19875
Subsystem: Unassigned